One subsystem of C_symbiosum (DriesClose/Validation-PaRMMoSaHN), a genome-scale metabolic model of an organism or community that the file does not name: 5 reactions and 2 genes.

1. ATP:acetate phosphotransferase, EC 2.7.2.1
   ATP + Acetate <-> ADP + Acetylphosphate  (cytosol)
   Genes: NOEMGP_01590
   KEGG R00315; MetaNetX MNXR95269

2. acetyl-CoA:phosphate acetyltransferase, EC 2.3.1.8
   Phosphate + Acetyl-CoA <-> CoA + Acetylphosphate  (cytosol)
   Genes: NOEMGP_01585
   KEGG R00230; MetaNetX MNXR103319

3. pyruvate ferredoxin oxidoreductase, EC 1.2.7.1, 1.2.7.2
   H+ + CO2 + Acetyl-CoA + 2 Reducedferredoxin <-> Pyruvate + CoA + 2 Oxidizedferredoxin  (cytosol)

4. PDH2, EC 1.2.7.1, 1.2.7.2
   2 H+ + Pyruvate + FMN + CoA -> CO2 + Acetyl-CoA + FMNH2  (cytosol)

5. 2-oxobutanoate:ferredoxin 2-oxidoreductase (CoA-propionylating), EC 1.2.7.1, 1.2.7.2
   CoA + 2-Oxobutyrate + 2 Oxidizedferredoxin -> H+ + CO2 + Propionyl-CoA + 2 Reducedferredoxin  (cytosol)

Genes: NOEMGP_01585, NOEMGP_01590

Subsystem: lactate fermentation to acetate, CO2 and hydrogen (Desulfovibrionales)